Cardiolipin Biosynthesis CL(18:0/22:5(7Z,10Z,13Z,16Z,19Z)/18:2(9Z,12Z)/20:4(5Z,8Z,11Z,14Z)) (SMP0213534)

Organism: Homo sapiens
Category: Metabolite Pathway / Metabolic

Description
Cardiolipin (CL) is an important component of the inner mitochondrial membrane where it constitutes about 20% of the total lipid composition. It is essential for the optimal function of numerous enzymes that are involved in mitochondrial energy metabolism (Wikipedia). Cardiolipin biosynthesis occurs mainly in the mitochondria, but there also exists an alternative synthesis route for CDP-diacylglycerol that takes place in the endoplasmic reticulum. This second route may supplement this pathway. All membrane-localized enzymes are coloured dark green in the image. First, dihydroxyacetone phosphate (or glycerone phosphate) from glycolysis is used by the cytosolic enzyme glycerol-3-phosphate dehydrogenase [NAD(+)] to synthesize sn-glycerol 3-phosphate. Second, the mitochondrial outer membrane enzyme glycerol-3-phosphate acyltransferase esterifies an acyl-group to the sn-1 position of sn-glycerol 3-phosphate to form 1-acyl-sn-glycerol 3-phosphate (lysophosphatidic acid or LPA). Third, the enzyme 1-acyl-sn-glycerol-3-phosphate acyltransferase converts LPA into phosphatidic acid (PA or 1,2-diacyl-sn-glycerol 3-phosphate) by esterifying an acyl-group to the sn-2 position of the glycerol backbone. PA is then transferred to the inner mitochondrial membrane to continue cardiolipin synthesis. Fourth, magnesium-dependent phosphatidate cytidylyltransferase catalyzes the conversion of PA into CDP-diacylglycerol. Fifth, CDP-diacylglycerol--glycerol-3-phosphate 3-phosphatidyltransferase synthesizes phosphatidylglycerophosphate (PGP). Sixth, phosphatidylglycerophosphatase and protein-tyrosine phosphatase dephosphorylates PGP to form phosphatidylglycerol (PG). Last, cardiolipin synthase catalyzes the synthesis of cardiolipin by transferring a phosphatidyl group from a second CDP-diacylglycerol to PG. It requires a divalent metal cation cofactor.

Proteins
Glycerol-3-phosphate dehydrogenase [NAD(+)], cytoplasmic (GPD1, P21695); 1-Acyl-sn-glycerol-3-phosphate acyltransferase epsilon (AGPAT5, Q9NUQ2); Phosphatidate cytidylyltransferase 2 (CDS2, O95674); CDP-diacylglycerol--glycerol-3-phosphate 3-phosphatidyltransferase, mitochondrial (PGS1, Q32NB8); Phosphatidylglycerophosphatase and protein-tyrosine phosphatase 1 (PTPMT1, Q8WUK0); Cardiolipin synthase (CRLS1, Q9UJA2); Glycerol-3-phosphate acyltransferase

Genes in the diagram
GPAM

Metabolites
CDP-DG(18:0/22:5(7Z,10Z,13Z,16Z,19Z)); CDP-DG(18:2(9Z,12Z)/20:4(5Z,8Z,11Z,14Z)); Clupanodonoyl-CoA; Coenzyme A; Cytidine monophosphate; Cytidine triphosphate; Dihydroxyacetone phosphate; Glycerol 3-phosphate; Heptadecanoyl-CoA; Hydrogen Ion; LysoPA(18:0/0:0); NAD; NADH; PA(18:0/22:5(7Z,10Z,13Z,16Z,19Z)); PG(16:0/16:0); PGP(18:0/22:5(7Z,10Z,13Z,16Z,19Z)); Phosphate; Pyrophosphate; Water

Reactions among these elements
1. Dihydroxyacetone phosphate + NADH => Glycerol 3-phosphate + NAD; catalysed by Glycerol-3-phosphate dehydrogenase [NAD(+)], cytoplasmic (GPD1)
2. LysoPA(18:0/0:0) + Clupanodonoyl-CoA => PA(18:0/22:5(7Z,10Z,13Z,16Z,19Z)) + Coenzyme A; catalysed by 1-Acyl-sn-glycerol-3-phosphate acyltransferase epsilon (AGPAT5)
3. Cytidine triphosphate + PA(18:0/22:5(7Z,10Z,13Z,16Z,19Z)) => Pyrophosphate + CDP-DG(18:0/22:5(7Z,10Z,13Z,16Z,19Z)); catalysed by Phosphatidate cytidylyltransferase 2 (CDS2)
4. CDP-DG(18:0/22:5(7Z,10Z,13Z,16Z,19Z)) + Glycerol 3-phosphate => PGP(18:0/22:5(7Z,10Z,13Z,16Z,19Z)) + Cytidine monophosphate; catalysed by CDP-diacylglycerol--glycerol-3-phosphate 3-phosphatidyltransferase, mitochondrial (PGS1)

References
PMID 16678169, PMID 21173190, PMID 22409430, PMID 16460752, PMID 24549054, PMID 7772607, PMID 14702039, PMID 17974005